Oxidative Phosphorylation in an organism or community that the file does not name
Subsystem of ML_bin_33_pep (JianfengLiu1/Biohydrogen_GEMs_iMeta), a genome-scale metabolic model of an organism or community that the file does not name. It holds 11 reactions and 9 genes.
The model file names no subsystems; reactions are grouped by the subsystem or pathway that their identifiers have in BiGG, VMH, KEGG or MetaCyc, so a group may be only a fragment of its pathway.

reaction | equation | compartment | EC | gene rule | PMID
ATPS4rpp: ATP synthase (four protons for one ATP) (periplasm) | ADP [cytosol] + 4 H+ [periplasm] + Phosphate [cytosol] <-> ATP [cytosol] + H2O [cytosol] + 3 H+ [cytosol] | several | 3.6.3.14 | ML_bin_33_GM001275 | -
CA2abc: Calcium transport via ABC system | ATP [cytosol] + Calcium [extracellular space] + H2O [cytosol] -> ADP [cytosol] + Calcium [cytosol] + H+ [cytosol] + Phosphate [cytosol] | several | 3.6.3.8 | ML_bin_33_GM002083 | -
CYTBD: Cytochrome oxidase bd (ubiquinol-8: 2 protons) | 2 H+ [cytosol] + 0.5 O2 [cytosol] + Ubiquinol-8 [cytosol] -> H2O [cytosol] + 2 H+ [extracellular space] + Ubiquinone-8 [cytosol] | several | - | ML_bin_33_GM000838 and ML_bin_33_GM000839 | -
CYTBD2pp: Cytochrome oxidase bd (menaquinol-8: 2 protons) (periplasm) | 2 H+ [cytosol] + Menaquinol 8 [cytosol] + 0.5 O2 [cytosol] -> H2O [cytosol] + 2 H+ [periplasm] + Menaquinone 8 [cytosol] | several | - | ML_bin_33_GM000839 | -
CYTBDpp: Cytochrome oxidase bd (ubiquinol-8: 2 protons) (periplasm) | 2 H+ [cytosol] + 0.5 O2 [cytosol] + Ubiquinol-8 [cytosol] -> H2O [cytosol] + 2 H+ [periplasm] + Ubiquinone-8 [cytosol] | several | - | ML_bin_33_GM000839 or (ML_bin_33_GM000838 and ML_bin_33_GM000839) | -
LDH_D2: D-lactate dehydrogenase | D-Lactate + Ubiquinone-8 -> Pyruvate + Ubiquinol-8 | cytosol | - | ML_bin_33_GM000590 | -
NO3R2pp: Nitrate reductase (Menaquinol-8) (periplasm) | 2 H+ [cytosol] + Menaquinol 8 [cytosol] + Nitrate [cytosol] -> H2O [cytosol] + 2 H+ [periplasm] + Menaquinone 8 [cytosol] + Nitrite [cytosol] | several | - | - | -
PPK: Polyphosphate kinase | ATP + Phosphate -> ADP + Diphosphate | cytosol | - | ML_bin_33_GM001781 | -
PPK2: Polyphosphate kinase | ATP + Diphosphate -> ADP + Inorganic triphosphate | cytosol | - | ML_bin_33_GM001781 | -
SUCD4: Succinate dehyrdogenase | Flavin adenine dinucleotide reduced + Ubiquinone-8 -> Flavin adenine dinucleotide oxidized + Ubiquinol-8 | cytosol | - | ML_bin_33_GM001530 | -
TRDR: Thioredoxin reductase (NADPH) | H+ + Nicotinamide adenine dinucleotide phosphate - reduced + Oxidized thioredoxin -> Nicotinamide adenine dinucleotide phosphate + Reduced thioredoxin | cytosol | 1.6.4.5, 1.8.1.9 | ML_bin_33_GM000181 or (ML_bin_33_GM000181 and ML_bin_33_GM001974) | -